One subsystem of KBase model GCF_002240355.1, a genome-scale metabolic model of Prauserella marina: 7 reactions and 16 genes.
The model file names no subsystems; reactions are grouped by the subsystem or pathway that their identifiers have in BiGG, VMH, KEGG or MetaCyc, so a group may be only a fragment of its pathway.

reaction | equation | compartment | EC | gene rule | PMID
5-methyltetrahydrofolate:NADP+ oxidoreductase | NADP + 5-Methyltetrahydrofolate <=> NADPH + H+ + 5-10-Methylenetetrahydrofolate | cytosol | 1.5.1.20 | BAY61_RS18670 and BAY61_RS22890 and BAY61_RS23980 | -
5,10-methylenetetrahydrofolate:NADP+ oxidoreductase | NADP + 5-10-Methylenetetrahydrofolate <=> NADPH + 5-10-Methenyltetrahydrofolate | cytosol | 1.5.1.5 | BAY61_RS03335 | -
5,10-Methenyltetrahydrofolate 5-hydrolase(decyclizing) | H2O + 5-10-Methenyltetrahydrofolate <=> H+ + 10-Formyltetrahydrofolate | cytosol | 3.5.4.9 | BAY61_RS03335 | -
5-methyltetrahydrofolate:NAD+ oxidoreductase | NAD + 5-Methyltetrahydrofolate <=> NADH + H+ + 5-10-Methylenetetrahydrofolate | cytosol | 1.5.1.20 | BAY61_RS18670 and BAY61_RS22890 and BAY61_RS23980 | -
5-Formyltetrahydrofolate cyclo-ligase (ADP-forming) | ATP + 5-Formyltetrahydrofolate => ADP + Phosphate + 5-10-Methenyltetrahydrofolate | cytosol | 6.3.3.2 | BAY61_RS27545 | -
5,6,7,8-Tetrahydrofolate:NADP+ oxidoreductase | NADP + Tetrahydrofolate <=> NADPH + H+ + Dihydrofolate | cytosol | 1.5.1.3 | BAY61_RS17930 and BAY61_RS13405 and BAY61_RS15715 and BAY61_RS28590 and BAY61_RS09380 and BAY61_RS31705 and BAY61_RS24975 and BAY61_RS22480 and BAY61_RS19325 and BAY61_RS27005 and BAY61_RS13085 | -
Dihydrofolate:NADP+ oxidoreductase | NADP + Dihydrofolate <=> NADPH + H+ + Folate | cytosol | 1.5.1.3 | BAY61_RS17930 and BAY61_RS13405 and BAY61_RS15715 and BAY61_RS28590 and BAY61_RS09380 and BAY61_RS31705 and BAY61_RS24975 and BAY61_RS22480 and BAY61_RS19325 and BAY61_RS27005 and BAY61_RS13085 | -

Subsystem: One carbon pool by folate